MetaCyc:L-citrulline biosynthesis in Arabidopsis thaliana
Subsystem of Model Exported from COBRA Toolbox (emilpaulitz/PCM), a genome-scale metabolic model of Arabidopsis thaliana. It holds 5 reactions and 7 genes.

1. L-glutamine amidohydrolase, EC 1.4.7.1, 2.6.1.85, 6.3.4.2, 6.3.5.5
   H2O, water + Glutamine -> Ammonia + Glutamate  (chloroplast)
   Genes: lcl_VAHF01000002.1_prot_TXG70168.1_2025 or lcl_VAHF01000002.1_prot_TXG71224.1_3081
   Rhea 15889, 15890; KEGG R00256; MetaNetX MNXR100030

2. L-ornithine:2-oxo-acid aminotransferase, EC 2.6.1.13
   alpha-Ketoglutarate, 2-Oxoglutarate + L-Ornithine + H+, proton <-> Glutamate + L-glutamic  (chloroplast)
   Genes: GRMZM2G119583_T02.CDS or GRMZM2G119583_T01.CDS or GRMZM2G005973_T01.CDS
   Rhea 25160, 25161; KEGG R00667; MetaNetX MNXR102220
   Note: Evidence and GPR from Uniprot or BRENDA

3. (spontaneous)
   L-glutamic <-> H2O, water + H+, proton + (S)-1-pyrroline-5-carboxylate  (chloroplast)
   Rhea 28234, 28235; KEGG R03314; MetaNetX MNXR153703

4. L-arginine amidinohydrolase, EC 3.5.3.1
   H2O, water + L-Arginine <-> L-Ornithine + Urea  (chloroplast)
   Genes: ARGAH2
   Rhea 20569, 20570; KEGG R00551; MetaNetX MNXR95945
   Note: Imported from aragem model, gpr from Uniprot

5. Carbamoyl-phosphate:L-ornithine carbamoyltransferase, EC 2.1.3.3
   L-Ornithine + Carbamoyl phosphate <-> Orthophosphate + L-Citrulline  (chloroplast)
   Genes: EZV62_021366
   Rhea 19513, 19514; KEGG R01398; MetaNetX MNXR102137